Tetrahydrobiopterin metabolism in Helicobacter pylori Hp P 3b
Subsystem of AGORA2 Helicobacter pylori Hp P 3b, a genome-scale metabolic model of Helicobacter pylori Hp P 3b, version 2.01. It holds 3 reactions and 3 genes.
Reactions are grouped by the subsystem they have in other AGORA2 strains.

reaction | equation | compartment | EC | gene rule | PMID
DHPR: 6, 7-Dihydropteridine Reductase | 6,7-dihydrobiopterin + H+ + NADH → NAD+ + 5,6,7,8-tetrahydrobiopterin | cytoplasm | 1.5.1.34 | AYS51_RS03035 or AYS51_RS05055 | -
GTPCI: GTP Cyclohydrolase I | GTP + H2O → 7,8-dihydroneopterin 3-triphosphate(4-) + Formate + H+ | cytoplasm | 3.5.4.16 | 992100.3.1023_1.peg | -
r0398: NADPH:6, 7-Dihydropteridine Oxidoreductase Ec:1.5.1.34 | 6,7-dihydrobiopterin + H+ + NADPH → NADP+ + 5,6,7,8-tetrahydrobiopterin | cytoplasm | - | AYS51_RS05055 or AYS51_RS03035 | -